Metabolic pathways - Benincasa hispida (wax gourd) (part 5 of 13)
KEGG pathway bhj01100
Organism: Benincasa hispida (wax gourd) (Eukaryotes > Plants > Eudicots > Cucumber family)
Genes are placed on KEGG's reference pathway by orthology. The organism may not use every step.

## Molybdenum cofactor biosynthesis, GTP => molybdenum cofactor (module M00880, complete in this genome)
Step 1: GTP <=> (8S)-3',8-Cyclo-7,8-dihydroguanosine 5'-triphosphate. GTP + S-Adenosyl-L-methionine + Reduced acceptor <=> (8S)-3',8-Cyclo-7,8-dihydroguanosine 5'-triphosphate + 5'-Deoxyadenosine + L-Methionine + Acceptor (R09394, EC 4.1.99.22). Catalysed by GTP 3',8-cyclase: CNX2 (120086088).
Step 2: (8S)-3',8-Cyclo-7,8-dihydroguanosine 5'-triphosphate <=> Precursor Z. (8S)-3',8-Cyclo-7,8-dihydroguanosine 5'-triphosphate + H2O <=> Precursor Z + Diphosphate (R11372, EC 4.6.1.17). Catalysed by cyclic pyranopterin monophosphate synthase: CNX3 (120087013).
Step 3: Precursor Z <=> Molybdopterin. Precursor Z + 2 Thiocarboxy-[sulfur-carrier protein] <=> Molybdopterin + 2 Sulfur-carrier protein (R09395, EC 2.8.1.12). Catalysed by molybdopterin synthase catalytic subunit: 120088002.
Step 4: Molybdopterin <=> Adenylated molybdopterin. ATP + Molybdopterin <=> Diphosphate + Adenylated molybdopterin (R09726, EC 2.7.7.75). Catalysed by gephyrin: B73 (120071073).
Step 5: Adenylated molybdopterin <=> Molybdoenzyme molybdenum cofactor. Adenylated molybdopterin + Molybdate <=> Molybdoenzyme molybdenum cofactor + AMP + H2O (R09735, EC 2.10.1.1). Catalysed by gephyrin: B73.

## Adenine ribonucleotide biosynthesis, IMP => ADP,ATP (module M00049, complete in this genome)
Step 1: IMP <=> N6-(1,2-Dicarboxyethyl)-AMP. GTP + IMP + L-Aspartate <=> GDP + Orthophosphate + N6-(1,2-Dicarboxyethyl)-AMP (R01135, EC 6.3.4.4). Catalysed by adenylosuccinate synthase: ADSS (120073369).
Step 2: N6-(1,2-Dicarboxyethyl)-AMP <=> AMP. N6-(1,2-Dicarboxyethyl)-AMP <=> Fumarate + AMP (R01083, EC 4.3.2.2). Catalysed by adenylosuccinate lyase: 120081791.
Step 3: AMP <=> ADP. ATP + AMP <=> 2 ADP (R00127, EC 2.7.4.3). Catalysed by adenylate kinase: 120070779, ADK (120074646), AMK2 (120075431), 120079966, 120080809, 120081810, ADK1 (120082495); adenylate kinase: AAK6 (120088170).
Step 4: ADP <=> ATP. ATP + NDP <=> ADP + Nucleoside triphosphate (R00331, EC 2.7.4.6). Catalysed by nucleoside-diphosphate kinase: NDPK2, 120084490, NDPK1.

## Abscisic acid biosynthesis, plants, 9'-cis-neoxanthin/9-cis-violaxanthin => abscisic acid (module M00372, complete in this genome)
Step 1: 9'-cis-Neoxanthin <=> Xanthoxin. 9'-cis-Neoxanthin + Oxygen <=> Xanthoxin + C25-Allenic-apo-aldehyde (R06952, EC 1.13.11.51). Catalysed by 9-cis-epoxycarotenoid dioxygenase: NCED6 (120067968), NCED3 (120070234), NCED5 (120074773), NCED2 (120082781), NCED4 (120085200).
Step 2: New starting compound: 9-cis-Violaxanthin <=> Xanthoxin. 9-cis-Violaxanthin + Oxygen <=> Xanthoxin + C25-Epoxy-apo-aldehyde (R06953, EC 1.13.11.51). Catalysed by 9-cis-epoxycarotenoid dioxygenase: NCED6, NCED3, NCED5, NCED2, NCED4.
Step 3: Xanthoxin <=> Abscisic aldehyde. Xanthoxin + NAD+ <=> Abscisic aldehyde + NADH + H+ (R06954, EC 1.1.1.288). Catalysed by xanthoxin dehydrogenase: ABA2 (120092550).
Step 4: Abscisic aldehyde <=> Abscisate. Abscisic aldehyde + H2O + Oxygen <=> Abscisate + Hydrogen peroxide (R06957, EC 1.2.3.14). Catalysed by abscisic-aldehyde oxidase: 120088206, 120088383.

## C4-dicarboxylic acid cycle, NADP - malic enzyme type (module M00172, complete in this genome)
Step 1: Phosphoenolpyruvate <=> Oxaloacetate. Reaction R00345 (PPC2, PPC3, PPC4), as in step 1 of module M00171.
Step 2: Oxaloacetate <=> (S)-Malate. (S)-Malate + NADP+ <=> Oxaloacetate + NADPH + H+ (R00343, EC 1.1.1.82). Catalysed by malate dehydrogenase (NADP+): 120081316.
Step 3: (S)-Malate <=> Pyruvate + CO2. (S)-Malate + NADP+ <=> Pyruvate + CO2 + NADPH + H+ (R00216, EC 1.1.1.40). Catalysed by malate dehydrogenase (oxaloacetate-decarboxylating)(NADP+): NADP-ME1 (120071791), 120075100, 120087255, 120087305.
Step 4: Pyruvate <=> Phosphoenolpyruvate. Reaction R00206 (PPDK), as in step 8 of module M00171.

## Glycine cleavage system (module M00621, complete in this genome)
Step 1: Glycine + Lipoylprotein <=> [Protein]-S8-aminomethyldihydrolipoyllysine + CO2 (R03425, EC 1.4.4.2). Catalysed by glycine cleavage system P protein (glycine dehydrogenase): GLDP1.
Step 2: [Protein]-S8-aminomethyldihydrolipoyllysine + Tetrahydrofolate <=> Dihydrolipoylprotein + 5,10-Methylenetetrahydrofolate + Ammonia (R04125, EC 2.1.2.10). Catalysed by glycine cleavage system T protein (aminomethyltransferase): 120083194.
Step 3: Dihydrolipoylprotein <=> Lipoylprotein. Dihydrolipoylprotein + NAD+ <=> Lipoylprotein + NADH + H+ (R03815, EC 1.8.1.4). Catalysed by dihydrolipoyl dehydrogenase: 120068211, 120068470, 120082158.
Step 4: From the substrate of step 2: Glycine + Tetrahydrofolate <=> Ammonia + 5,10-Methylenetetrahydrofolate. Reaction R01221 (GLDP1, 120068211, 120068470, 120082158, 120083194, 120069266, 120082657), as in step 10 of module M00532.

## Leucine biosynthesis, 2-oxoisovalerate => 2-oxoisocaproate (module M00432, complete in this genome)
Step 1: 3-Methyl-2-oxobutanoic acid + Acetyl-CoA <=> alpha-Isopropylmalate. alpha-Isopropylmalate + CoA <=> Acetyl-CoA + 3-Methyl-2-oxobutanoic acid + H2O (R01213, EC 2.3.3.13). Catalysed by 2-isopropylmalate synthase: 120067890.
Step 2: alpha-Isopropylmalate => (2R,3S)-3-Isopropylmalate. alpha-Isopropylmalate <=> 2-Isopropylmaleate + H2O (R03968, EC 4.2.1.33). Catalysed by 3-isopropylmalate/(R)-2-methylmalate dehydratase large subunit: IIL1 (120077658); 3-isopropylmalate/(R)-2-methylmalate dehydratase small subunit: 120068432. Then: (2R,3S)-3-Isopropylmalate <=> 2-Isopropylmaleate + H2O (R04001, EC 4.2.1.33). Catalysed by 3-isopropylmalate/(R)-2-methylmalate dehydratase large subunit: IIL1; 3-isopropylmalate/(R)-2-methylmalate dehydratase small subunit: 120068432.
Step 3: (2R,3S)-3-Isopropylmalate <=> 4-Methyl-2-oxopentanoate. (2R,3S)-3-Isopropylmalate + NAD+ <=> (2S)-2-Isopropyl-3-oxosuccinate + NADH + H+ (R04426, EC 1.1.1.85). Catalysed by 3-isopropylmalate dehydrogenase: 120082624. Then: 4-Methyl-2-oxopentanoate + CO2 <=> (2S)-2-Isopropyl-3-oxosuccinate (R01652). Non-enzymatic.

## Fatty acid biosynthesis, initiation (module M00082, complete in this genome)
Step 1: Acetyl-CoA <=> Malonyl-CoA. ATP + Acetyl-CoA + HCO3- <=> ADP + Orthophosphate + Malonyl-CoA (R00742, EC 6.4.1.2). Catalysed by acetyl-CoA carboxylase, biotin carboxylase subunit: CAC2 (120073874); acetyl-CoA carboxylase carboxyl transferase subunit alpha: CAC3 (120073345), 120082850; acetyl-CoA carboxylase carboxyl transferase subunit beta: accD (65340036); acetyl-CoA carboxylase biotin carboxyl carrier protein: 120071878, CAC1 (120080571); acetyl-CoA carboxylase / biotin carboxylase 1: 120067234.
Step 2: Malonyl-CoA <=> Malonyl-[acyl-carrier protein]. Malonyl-CoA + Acyl-carrier protein <=> CoA + Malonyl-[acyl-carrier protein] (R01626, EC 2.3.1.39). Catalysed by [acyl-carrier-protein] S-malonyltransferase: EMB3147 (120082437).
Step 3: From the substrate of step 1: Acetyl-CoA <=> Acetyl-[acyl-carrier protein]. Reaction R01624. No gene is listed for this step.
Step 4: Acetyl-[acyl-carrier protein] + Malonyl-[acyl-carrier protein] <=> Acetoacetyl-[acp]. Reaction R04355 (FAB1, KASI, 120088375), as in step 1 of module M00083.
Alternative to steps 3-4: Acetyl-CoA + Malonyl-[acyl-carrier protein] <=> Acetoacetyl-[acp]. Acetyl-CoA + Malonyl-[acyl-carrier protein] <=> Acetoacetyl-[acp] + CoA + CO2 (R10707, EC 2.3.1.180). Catalysed by 3-oxoacyl-[acyl-carrier-protein] synthase III: 120068425.

## Triacylglycerol biosynthesis (module M00089, complete in this genome)
Step 1: sn-Glycerol 3-phosphate <=> 1-Acyl-sn-glycerol 3-phosphate. sn-Glycerol 3-phosphate + Acyl-CoA <=> 1-Acyl-sn-glycerol 3-phosphate + CoA (R00851, EC 2.3.1.15). Catalysed by glycerol-3-phosphate O-acyltransferase: 120078262; glycerol-3-phosphate O-acyltransferase 3/4: GPAT9 (120078500); glycerol-3-phosphate acyltransferase: GPAT1 (120077538), 120080261, GPAT3 (120086762), GPAT6 (120090496), 120092983.
Step 2: 1-Acyl-sn-glycerol 3-phosphate <=> Phosphatidate. Phosphatidate + CoA <=> 1-Acyl-sn-glycerol 3-phosphate + Acyl-CoA (R02241, EC 2.3.1.51). Catalysed by 1-acyl-sn-glycerol-3-phosphate acyltransferase: 120073745; lysocardiolipin and lysophospholipid acyltransferase: LPAT4 (120076434), LPAT5 (120077489); lysophospholipid acyltransferase: 120091774; lysophosphatidic acid acyltransferase / lysophosphatidylinositol acyltransferase: 120070662, LPAT2 (120091369); TAG lipase / steryl ester hydrolase / phospholipase A2 / LPA acyltransferase: SDP1 (120073157).
Step 3: Phosphatidate <=> 1,2-Diacyl-sn-glycerol. Phosphatidate + H2O <=> 1,2-Diacyl-sn-glycerol + Orthophosphate (R02239, EC 3.1.3.4). Catalysed by phosphatidate phosphatase LPIN: 120074034, 120075492, 120090193.
Step 4: 1,2-Diacyl-sn-glycerol <=> Triacylglycerol. Triacylglycerol + CoA <=> 1,2-Diacyl-sn-glycerol + Acyl-CoA (R02251, EC 2.3.1.20). Catalysed by diacylglycerol O-acyltransferase 1: TAG1 (120079835); diacylglycerol O-acyltransferase 2, plant: DGAT2 (120090286); diacylglycerol O-acyltransferase 3, plant: 120087940; diacylglycerol/phytol O-acyltransferase: 120069688, PES1 (120079790).

## UDP-GlcNAc biosynthesis, eukaryotes, Fru-6P => UDP-GlcNAc (module M00892, complete in this genome)
Step 1: D-Fructose 6-phosphate <=> D-Glucosamine 6-phosphate. L-Glutamine + D-Fructose 6-phosphate <=> L-Glutamate + D-Glucosamine 6-phosphate (R00768, EC 2.6.1.16). Catalysed by glutamine---fructose-6-phosphate transaminase (isomerizing): GFAT (120080332).
Step 2: D-Glucosamine 6-phosphate <=> N-Acetyl-D-glucosamine 6-phosphate. Acetyl-CoA + D-Glucosamine 6-phosphate <=> CoA + N-Acetyl-D-glucosamine 6-phosphate (R02058, EC 2.3.1.4). Catalysed by glucosamine-phosphate N-acetyltransferase: GNA1 (120091340).
Step 3: N-Acetyl-D-glucosamine 6-phosphate <=> N-Acetyl-alpha-D-glucosamine 1-phosphate (R08193, EC 5.4.2.3). Catalysed by phosphoacetylglucosamine mutase: DRT101 (120071765).
Step 4: N-Acetyl-alpha-D-glucosamine 1-phosphate <=> UDP-N-acetyl-alpha-D-glucosamine. UTP + N-Acetyl-alpha-D-glucosamine 1-phosphate <=> Diphosphate + UDP-N-acetyl-alpha-D-glucosamine (R00416, EC 2.7.7.23). Catalysed by UDP-N-acetylglucosamine/UDP-N-acetylgalactosamine diphosphorylase: GLCNAC1PUT2 (120073716).

## Phenylalanine biosynthesis, chorismate => arogenate => phenylalanine (module M00910, complete in this genome)
Step 1: Chorismate <=> Prephenate (R01715, EC 5.4.99.5). Catalysed by chorismate mutase: CM1 (120079362), CM2 (120084406), 120091225, 120092093.
Step 2: Prephenate <=> L-Arogenate. Oxaloacetate + L-Arogenate <=> L-Aspartate + Prephenate (R01731, EC 2.6.1.78). Catalysed by bifunctional aspartate aminotransferase and glutamate/aspartate-prephenate aminotransferase: AAT. Alternatively: L-Arogenate + 2-Oxoglutarate <=> Prephenate + L-Glutamate (R07276, EC 2.6.1.79). Catalysed by bifunctional aspartate aminotransferase and glutamate/aspartate-prephenate aminotransferase: AAT.
Step 3: L-Arogenate <=> L-Phenylalanine. L-Arogenate <=> L-Phenylalanine + H2O + CO2 (R00691, EC 4.2.1.51, 4.2.1.91). Catalysed by arogenate/prephenate dehydratase: 120073408, 120082669, 120083723, 120087587, 120087646, 120088755.

## Proline metabolism (module M00972, complete in this genome)
Step 1: L-Ornithine <=> L-Glutamate 5-semialdehyde. L-Ornithine + 2-Oxoglutarate <=> L-Glutamate 5-semialdehyde + L-Glutamate (R00667, EC 2.6.1.13). Catalysed by ornithine--oxo-acid transaminase: DELTA-OAT (120083301).
Step 2: L-Glutamate 5-semialdehyde <=> (S)-1-Pyrroline-5-carboxylate. L-Glutamate 5-semialdehyde <=> (S)-1-Pyrroline-5-carboxylate + H2O (R03314). Non-enzymatic.
Step 3: (S)-1-Pyrroline-5-carboxylate <=> L-Proline. L-Proline + NAD+ <=> (S)-1-Pyrroline-5-carboxylate + NADH + H+ (R01248, EC 1.5.1.2). Catalysed by pyrroline-5-carboxylate reductase: P5CR (120072844). Alternatively: L-Proline + NADP+ <=> (S)-1-Pyrroline-5-carboxylate + NADPH + H+ (R01251, EC 1.5.1.2). Catalysed by pyrroline-5-carboxylate reductase: P5CR.
Step 4: L-Proline <=> (S)-1-Pyrroline-5-carboxylate. L-Proline + Quinone <=> (S)-1-Pyrroline-5-carboxylate + Hydroquinone (R01253, EC 1.5.5.2). Catalysed by proline dehydrogenase: 120080454.

## Thiamine salvage pathway, HMP/HET => TMP (module M00899, complete in this genome)
Step 1: 5-(2-Hydroxyethyl)-4-methylthiazole <=> 4-Methyl-5-(2-phosphooxyethyl)thiazole. ATP + 5-(2-Hydroxyethyl)-4-methylthiazole <=> ADP + 4-Methyl-5-(2-phosphooxyethyl)thiazole (R04448, EC 2.7.1.50). Catalysed by hydroxyethylthiazole kinase: 120073378.
Step 2: New starting compound: 4-Amino-5-hydroxymethyl-2-methylpyrimidine <=> 4-Amino-2-methyl-5-(phosphooxymethyl)pyrimidine. ATP + 4-Amino-5-hydroxymethyl-2-methylpyrimidine <=> ADP + 4-Amino-2-methyl-5-(phosphooxymethyl)pyrimidine (R03471, EC 2.7.1.49). Catalysed by hydroxymethylpyrimidine kinase / phosphomethylpyrimidine kinase / thiamine-phosphate diphosphorylase: TH1.
Step 3: 4-Amino-2-methyl-5-(phosphooxymethyl)pyrimidine <=> 4-Amino-5-hydroxymethyl-2-methylpyrimidine diphosphate. Reaction R04509 (TH1), as in step 4 of module M00897.
Step 4: 4-Amino-5-hydroxymethyl-2-methylpyrimidine diphosphate + 4-Methyl-5-(2-phosphooxyethyl)thiazole <=> Thiamin monophosphate. 4-Amino-5-hydroxymethyl-2-methylpyrimidine diphosphate + 4-Methyl-5-(2-phosphooxyethyl)thiazole <=> Diphosphate + Thiamin monophosphate (R03223, EC 2.5.1.3). Catalysed by hydroxymethylpyrimidine kinase / phosphomethylpyrimidine kinase / thiamine-phosphate diphosphorylase: TH1.

## Lutein biosynthesis, plants, lycopene => lutein (module M01040, complete in this genome)
Step 1: Lycopene <=> delta-Carotene (R06963, EC 5.5.1.18). Catalysed by lycopene epsilon-cyclase: LUT2 (120080543).
Step 2: delta-Carotene <=> alpha-Carotene (R06962, EC 5.5.1.19). Catalysed by lycopene beta-cyclase: LYC (120073765).
Step 3: alpha-Carotene <=> Zeinoxanthin. alpha-Carotene + 2 Reduced ferredoxin + H+ + Oxygen <=> Zeinoxanthin + 2 Oxidized ferredoxin + H2O (R07530, EC 1.14.15.24, 1.14.-.-). Catalysed by beta-carotene 3-hydroxylase: 120069730, 120092958; beta-ring hydroxylase: CYP97A3 (120092169).
Step 4: Zeinoxanthin <=> Lutein. Zeinoxanthin + [Reduced NADPH---hemoprotein reductase] + Oxygen <=> Lutein + [Oxidized NADPH---hemoprotein reductase] + H2O (R07531, EC 1.14.14.158). Catalysed by carotenoid epsilon hydroxylase: LUT1 (120073806).

## Xanthophyll cycle (module M01046, complete in this genome)
Step 1: Violaxanthin <=> Antheraxanthin. Violaxanthin + Ascorbate <=> Antheraxanthin + Dehydroascorbate + H2O (R07178, EC 1.23.5.1). Catalysed by violaxanthin de-epoxidase: NPQ1 (120080031).
Step 2: Antheraxanthin <=> Zeaxanthin. Antheraxanthin + Ascorbate <=> Zeaxanthin + Dehydroascorbate + H2O (R07179, EC 1.23.5.1). Catalysed by violaxanthin de-epoxidase: NPQ1.
Step 3: Zeaxanthin <=> Antheraxanthin. Zeaxanthin + 2 Reduced ferredoxin + 2 H+ + Oxygen <=> Antheraxanthin + 2 Oxidized ferredoxin + H2O (R06946, EC 1.14.15.21). Catalysed by zeaxanthin epoxidase: ABA1 (120088239).
Step 4: Antheraxanthin <=> Violaxanthin. Antheraxanthin + 2 Reduced ferredoxin + 2 H+ + Oxygen <=> Violaxanthin + 2 Oxidized ferredoxin + H2O (R06947, EC 1.14.15.21). Catalysed by zeaxanthin epoxidase: ABA1.

## Zeaxanthin biosynthesis, lycopene => beta-carotene => zeaxanthin (module M01045, complete in this genome)
Step 1: Lycopene <=> gamma-Carotene (R05341, EC 5.5.1.19). Catalysed by lycopene beta-cyclase: LYC.
Step 2: gamma-Carotene <=> beta-Carotene (R03824, EC 5.5.1.19). Catalysed by lycopene beta-cyclase: LYC.
Step 3: beta-Carotene => beta-Cryptoxanthin. beta-Carotene + 2 Reduced ferredoxin + H+ + Oxygen <=> beta-Cryptoxanthin + 2 Oxidized ferredoxin + H2O (R07558, EC 1.14.15.24, 1.14.-.-). Catalysed by beta-carotene 3-hydroxylase: 120069730, 120092958; beta-ring hydroxylase: CYP97A3.
Step 4: beta-Cryptoxanthin => Zeaxanthin. beta-Cryptoxanthin + 2 Reduced ferredoxin + H+ + Oxygen <=> Zeaxanthin + 2 Oxidized ferredoxin + H2O (R07559, EC 1.14.15.24, 1.14.-.-). Catalysed by beta-carotene 3-hydroxylase: 120069730, 120092958; beta-ring hydroxylase: CYP97A3.

## Serine biosynthesis, glycerate-3P => serine (module M00020, complete in this genome)
Step 1: 3-Phospho-D-glycerate <=> 3-Phosphonooxypyruvate. 3-Phospho-D-glycerate + NAD+ <=> 3-Phosphonooxypyruvate + NADH + H+ (R01513, EC 1.1.1.95). Catalysed by D-3-phosphoglycerate dehydrogenase / 2-oxoglutarate reductase: 120072203, 120084158.
Step 2: 3-Phosphonooxypyruvate <=> O-Phospho-L-serine. O-Phospho-L-serine + 2-Oxoglutarate <=> 3-Phosphonooxypyruvate + L-Glutamate (R04173, EC 2.6.1.52). Catalysed by phosphoserine aminotransferase: 120091825.
Step 3: O-Phospho-L-serine <=> L-Serine. O-Phospho-L-serine + H2O <=> L-Serine + Orthophosphate (R00582, EC 3.1.3.3). Catalysed by phosphoserine phosphatase: PSP (120070630).

## GABA (gamma-Aminobutyrate) shunt (module M00027, complete in this genome)
Step 1: L-Glutamate <=> 4-Aminobutanoate. L-Glutamate <=> 4-Aminobutanoate + CO2 (R00261, EC 4.1.1.15). Catalysed by glutamate decarboxylase: 120067719, 120068594, 120082921, 120092439.
Step 2: 4-Aminobutanoate <=> Succinate semialdehyde. 4-Aminobutanoate + Pyruvate <=> Succinate semialdehyde + L-Alanine (R10178, EC 2.6.1.96). Catalysed by 4-aminobutyrate---pyruvate transaminase: 120068092, 120086780, 120086830.
Step 3: Succinate semialdehyde <=> Succinate. Succinate semialdehyde + NAD+ + H2O <=> Succinate + NADH + H+ (R00713, EC 1.2.1.24). Catalysed by succinate-semialdehyde dehydrogenase, mitochondrial: ALDH5F1 (120088315).

## Ethylene biosynthesis, methionine => ethylene (module M00368, complete in this genome)
Step 1: L-Methionine <=> S-Adenosyl-L-methionine. Reaction R00177 (MAT3, 120085615, 120090476), as in step 1 of module M00034.
Step 2: S-Adenosyl-L-methionine <=> 1-Aminocyclopropane-1-carboxylate. S-Adenosyl-L-methionine <=> 1-Aminocyclopropane-1-carboxylate + 5'-Methylthioadenosine (R00179, EC 4.4.1.14). Catalysed by 1-aminocyclopropane-1-carboxylate synthase: ACS7 (120071750), ACS5 (120074437), 120076491, 120091810; 1-aminocyclopropane-1-carboxylate synthase 1/2/6: ACS6 (120075316), 120092851.
Step 3: 1-Aminocyclopropane-1-carboxylate <=> Ethylene. 1-Aminocyclopropane-1-carboxylate + Ascorbate + Oxygen <=> Ethylene + Cyanide ion + Dehydroascorbate + CO2 + 2 H2O (R07214, EC 1.14.17.4). Catalysed by aminocyclopropanecarboxylate oxidase: 120072772, 120077485, 120080149, 120086275, 120088696.

## C10-C20 isoprenoid biosynthesis, bacteria (module M00364, complete in this genome)
Step 1: Dimethylallyl diphosphate + Isopentenyl diphosphate <=> Geranyl diphosphate. Dimethylallyl diphosphate + Isopentenyl diphosphate <=> Diphosphate + Geranyl diphosphate (R01658, EC 2.5.1.1). Catalysed by farnesyl diphosphate synthase: FPS2 (120082476), 120087260; geranylgeranyl diphosphate synthase, type II: 120074226, 120078383, 120084746, 120088541; geranyl diphosphate synthase: GPS1 (120074557).
Step 2: Geranyl diphosphate + Isopentenyl diphosphate <=> trans,trans-Farnesyl diphosphate. Geranyl diphosphate + Isopentenyl diphosphate <=> Diphosphate + trans,trans-Farnesyl diphosphate (R02003, EC 2.5.1.10). Catalysed by farnesyl diphosphate synthase: FPS2, 120087260; geranylgeranyl diphosphate synthase, type II: 120074226, 120078383, 120084746, 120088541.
Step 3: trans,trans-Farnesyl diphosphate + Isopentenyl diphosphate <=> Geranylgeranyl diphosphate. trans,trans-Farnesyl diphosphate + Isopentenyl diphosphate <=> Diphosphate + Geranylgeranyl diphosphate (R02061, EC 2.5.1.29). Catalysed by geranylgeranyl diphosphate synthase, type II: 120074226, 120078383, 120084746, 120088541.

## Inositol phosphate metabolism, Ins(1,3,4)P3 => phytate (module M00132, complete in this genome)
Step 1: 1D-myo-Inositol 1,3,4-trisphosphate <=> 1D-myo-Inositol 1,3,4,6-tetrakisphosphate. ATP + 1D-myo-Inositol 1,3,4-trisphosphate <=> ADP + 1D-myo-Inositol 1,3,4,6-tetrakisphosphate (R03429, EC 2.7.1.159). Catalysed by inositol-1,3,4-trisphosphate 5/6-kinase / inositol-tetrakisphosphate 1-kinase: 120076365, 120078525, 120087753, 120087879, 120091042; inositol-1,3,4-trisphosphate 5/6-kinase: ITPK4 (120078437).
Step 2: 1D-myo-Inositol 1,3,4,6-tetrakisphosphate <=> 1D-myo-Inositol 1,3,4,5,6-pentakisphosphate. ATP + 1D-myo-Inositol 1,3,4,6-tetrakisphosphate <=> ADP + 1D-myo-Inositol 1,3,4,5,6-pentakisphosphate (R03478, EC 2.7.1.140). Catalysed by inositol-polyphosphate multikinase: 120070188.
Step 3: 1D-myo-Inositol 1,3,4,5,6-pentakisphosphate <=> Phytic acid. Phytic acid + ADP <=> 1D-myo-Inositol 1,3,4,5,6-pentakisphosphate + ATP (R05202, EC 2.7.1.158). Catalysed by inositol-pentakisphosphate 2-kinase: 120075938, 120086295.

## Proline biosynthesis, glutamate => proline (module M00015, complete in this genome)
Step 1: L-Glutamate <=> L-Glutamyl 5-phosphate. ATP + L-Glutamate <=> ADP + L-Glutamyl 5-phosphate (R00239, EC 2.7.2.11). Catalysed by delta-1-pyrroline-5-carboxylate synthetase: P5CS1 (120076770), 120091604.
Step 2: L-Glutamyl 5-phosphate <=> L-Glutamate 5-semialdehyde. L-Glutamate 5-semialdehyde + Orthophosphate + NADP+ <=> L-Glutamyl 5-phosphate + NADPH + H+ (R03313, EC 1.2.1.41). Catalysed by delta-1-pyrroline-5-carboxylate synthetase: P5CS1, 120091604.
Step 3: L-Glutamate 5-semialdehyde <=> (S)-1-Pyrroline-5-carboxylate. L-Glutamate 5-semialdehyde <=> (S)-1-Pyrroline-5-carboxylate + H2O (R03314). Non-enzymatic.
Step 4: (S)-1-Pyrroline-5-carboxylate <=> L-Proline. Reaction R01251 (P5CR), as in step 3 of module M00972.

## Acylglycerol degradation (module M00098, complete in this genome)
Step 1: Triacylglycerol <=> 1,2-Diacyl-sn-glycerol. Triacylglycerol + H2O <=> 1,2-Diacyl-sn-glycerol + Fatty acid (R02250, EC 3.1.1.3). Catalysed by TAG lipase / steryl ester hydrolase / phospholipase A2 / LPA acyltransferase: SDP1.
Step 2: 1,2-Diacyl-sn-glycerol <=> 1-Acylglycerol. 1,2-Diacyl-sn-glycerol + H2O <=> 1-Acylglycerol + Fatty acid (R02687, EC 3.1.1.3). Catalysed by TAG lipase / steryl ester hydrolase / phospholipase A2 / LPA acyltransferase: SDP1.
Step 3: 1-Acylglycerol <=> Glycerol. 1-Acylglycerol + H2O <=> Glycerol + Fatty acid (R01351, EC 3.1.1.23). Catalysed by acylglycerol lipase: 120073068, 120083224, 120083495.

## Betaine biosynthesis, choline => betaine (module M00555, complete in this genome)
Step 1: Choline <=> Betaine aldehyde. Choline + Oxygen + 2 Reduced ferredoxin + 2 H+ <=> Betaine aldehyde + 2 H2O + 2 Oxidized ferredoxin (R07409, EC 1.14.15.7). Catalysed by choline monooxygenase: 120072325.
Step 2: Betaine aldehyde <=> Betaine. Betaine aldehyde + NAD+ + H2O <=> Betaine + NADH + 2 H+ (R02565, EC 1.2.1.8). Catalysed by betaine-aldehyde dehydrogenase: 120071626; aldehyde dehydrogenase family 7 member A1: ALDH7B4 (120086160). Alternatively: Betaine aldehyde + NADP+ + H2O <=> Betaine + NADPH + 2 H+ (R02566, EC 1.2.1.8). Catalysed by betaine-aldehyde dehydrogenase: 120071626; aldehyde dehydrogenase family 7 member A1: ALDH7B4.

## Assimilatory nitrate reduction, nitrate => ammonia (module M00531, complete in this genome)
Step 1: Nitrate <=> Nitrite. Nitrite + NAD+ + H2O <=> Nitrate + NADH + H+ (R00794, EC 1.7.1.1, 1.7.1.2). Catalysed by nitrate reductase (NAD(P)H): 120068130, 120085245, 120093002. Alternatively: Nitrite + NADP+ + H2O <=> Nitrate + NADPH + H+ (R00796, EC 1.7.1.2, 1.7.1.3). Catalysed by nitrate reductase (NAD(P)H): 120068130, 120085245, 120093002.
Step 2: Nitrite <=> Ammonia. Ammonia + 2 H2O + 6 Oxidized ferredoxin <=> Nitrite + 6 Reduced ferredoxin + 6 H+ (R00790, EC 1.7.7.1). Catalysed by ferredoxin-nitrite reductase: NIR1 (120084937).

## Pectin degradation (module M00081, complete in this genome)
Step 1: Pectin <=> Pectate. Pectin + n H2O <=> n Methanol + Pectate (R02362, EC 3.1.1.11). Catalysed by pectinesterase: 120067336, 120068208, 120068236, 120068238, 120068244, 120068251, 120069998, 120069999, 120070213, 120070947, 120071228, 120071713, 120071858, PMEPCRA (120073117), 120073680, 120075104, 120079136, 120079137, PME31 (120080578), 120080871, 120084059, QRT1 (120084760), 120085060, 120085116, 120085358, 120085827, 120086072, PE11 (120089275), 120089321, 120089450, 120091378, 120091713, 120092523.
Step 2: Pectate <=> Digalacturonate. Pectate + H2O <=> Digalacturonate + Pectate (R02360, EC 3.2.1.15). Catalysed by polygalacturonase: 120068877, 120073516, 120077250, 120078477, 120078478, 120078487, 120078509, 120078516, 120078518, 120078544, 120078652, 120078656, 120079090, QRT2 (120086635), 120091491, 120091636.
Step 3: Digalacturonate <=> D-Galacturonate. Digalacturonate + H2O <=> 2 D-Galacturonate (R07413, EC 3.2.1.67). Catalysed by galacturan 1,4-alpha-galacturonidase: 120069997, 120070290, 120076220, 120077147, 120077314, 120077315, 120077376, 120078381, 120079149, 120080902, 120083758, 120084600, 120084601, PGA4 (120087054), 120090559, 120090560, 120090562, 120090563, 120090564.

## Phosphatidylethanolamine (PE) biosynthesis, ethanolamine => PE (module M00092, complete in this genome)
Step 1: Ethanolamine <=> Ethanolamine phosphate. ATP + Ethanolamine <=> ADP + Ethanolamine phosphate (R01468, EC 2.7.1.82). Catalysed by ethanolamine kinase: EMB1187 (120076420); choline/ethanolamine kinase: 120082032, 120084444.
Step 2: Ethanolamine phosphate <=> CDP-ethanolamine. CTP + Ethanolamine phosphate <=> Diphosphate + CDP-ethanolamine (R02038, EC 2.7.7.14). Catalysed by ethanolamine-phosphate cytidylyltransferase: 120071498, 120090224.
Step 3: CDP-ethanolamine <=> Phosphatidylethanolamine. CDP-ethanolamine + 1,2-Diacyl-sn-glycerol <=> CMP + Phosphatidylethanolamine (R02057, EC 2.7.8.1). Catalysed by ethanolaminephosphotransferase: 120067773, 120077970, 120081637.

## Arginine biosynthesis, ornithine => arginine (module M00844, complete in this genome)
Step 1: Carbamoyl phosphate + L-Ornithine <=> L-Citrulline. Carbamoyl phosphate + L-Ornithine <=> Orthophosphate + L-Citrulline (R01398, EC 2.1.3.3). Catalysed by ornithine carbamoyltransferase: OTC (120086832).
Step 2: L-Citrulline + L-Aspartate <=> N-(L-Arginino)succinate. ATP + L-Citrulline + L-Aspartate <=> AMP + Diphosphate + N-(L-Arginino)succinate (R01954, EC 6.3.4.5). Catalysed by argininosuccinate synthase: 120070317, 120071256, 120083827.
Step 3: N-(L-Arginino)succinate <=> L-Arginine + Fumarate. N-(L-Arginino)succinate <=> Fumarate + L-Arginine (R01086, EC 4.3.2.1). Catalysed by argininosuccinate lyase: 120076354, 120087331.

## UDP-Xyl/L-Ara biosynthesis, UDP-Glc => UDP-Xyl => UDP-L-Ala (module M00997, complete in this genome)
Step 1: UDP-glucose <=> UDP-glucuronate. UDP-glucose + H2O + 2 NAD+ <=> UDP-glucuronate + 2 NADH + 2 H+ (R00286, EC 1.1.1.22). Catalysed by UDPglucose 6-dehydrogenase: 120071077, UGD1 (120075018), UGD3 (120083440).
Step 2: UDP-glucuronate <=> UDP-D-xylose. UDP-glucuronate <=> UDP-D-xylose + CO2 (R01384, EC 4.1.1.35). Catalysed by UDP-glucuronate decarboxylase: 120068025, 120079009, 120080932, UXS1 (120090421), UXS4 (120091170); UDP-apiose/xylose synthase: 120089477.
Step 3: UDP-D-xylose <=> UDP-L-arabinose. UDP-L-arabinose <=> UDP-D-xylose (R01473, EC 5.1.3.5). Catalysed by UDP-arabinose 4-epimerase: 120074594, 120082500.

## Sulfoquinovosyldiacylglycerol (SQDG) biosynthesis, glucose-1P => SQDG (module M01048, complete in this genome)
Step 1: D-Glucose 1-phosphate <=> UDP-glucose. Reaction R00289 (120075357, UGP2, USP, UGP3), as in step 1 of module M00854.
Step 2: UDP-glucose <=> UDP-6-sulfoquinovose. UDP-glucose + Sulfite <=> UDP-6-sulfoquinovose + H2O (R05775, EC 3.13.1.1). Catalysed by UDP-sulfoquinovose synthase: SQD1 (120085881).
Step 3: UDP-6-sulfoquinovose + 1,2-Diacyl-sn-glycerol <=> Sulfoquinovosyldiacylglycerol. UDP-6-sulfoquinovose + 1,2-Diacyl-sn-glycerol <=> Sulfoquinovosyldiacylglycerol + UDP (R06867). Catalysed by sulfoquinovosyltransferase: SQD2 (120091001).

## UDP-L-Rha biosynthesis, UDP-Glc => UDP-L-Rha (module M01021, complete in this genome)
Step 1: UDP-glucose <=> UDP-4-dehydro-6-deoxy-D-glucose. UDP-glucose <=> UDP-4-dehydro-6-deoxy-D-glucose + H2O (R00293, EC 4.2.1.76). Catalysed by UDP-glucose 4,6-dehydratase: 120076825, 120083958.
Step 2: UDP-4-dehydro-6-deoxy-D-glucose <=> UDP-4-keto-rhamnose (R08704, EC 1.1.1.-, 5.1.3.-). Catalysed by 3,5-epimerase/4-reductase: NRS/ER (120068335).
Step 3: UDP-4-keto-rhamnose <=> UDP-L-rhamnose. UDP-4-keto-rhamnose + NADPH + H+ <=> UDP-L-rhamnose + NADP+ (R08705, EC 1.1.1.-). Catalysed by 3,5-epimerase/4-reductase: NRS/ER.

## UDP-GlcA biosynthesis, myo-inositol => GlcA => UDP-GlcA (module M00994, complete in this genome)
Step 1: myo-Inositol <=> D-Glucuronate. myo-Inositol + Oxygen <=> D-Glucuronate + H2O (R01184, EC 1.13.99.1). Catalysed by inositol oxygenase: 120070879, MIOX5 (120079552), 120085669.
Step 2: D-Glucuronate <=> D-Glucuronate 1-phosphate. ATP + D-Glucuronate <=> ADP + D-Glucuronate 1-phosphate (R01476, EC 2.7.1.43). Catalysed by glucuronokinase: 120080473.
Step 3: D-Glucuronate 1-phosphate <=> UDP-glucuronate. UTP + D-Glucuronate 1-phosphate <=> Diphosphate + UDP-glucuronate (R01381, EC 2.7.7.64). Catalysed by UDP-sugar pyrophosphorylase: USP.

## Assimilatory sulfate reduction, plants, sulfate => H2S (module M00987, complete in this genome)
Step 1: Sulfate <=> Adenylyl sulfate. ATP + Sulfate <=> Diphosphate + Adenylyl sulfate (R00529, EC 2.7.7.4). Catalysed by 3'-phosphoadenosine 5'-phosphosulfate synthase: 120083574, APS2 (120087155), 120092961.
Step 2: Adenylyl sulfate <=> Sulfite. AMP + Sulfite + Glutathione disulfide <=> Adenylyl sulfate + 2 Glutathione (R05717, EC 1.8.4.9). Catalysed by adenylyl-sulfate reductase (glutathione): 120072791, 120083844.
Step 3: Sulfite <=> Hydrogen sulfide. Hydrogen sulfide + 6 Oxidized ferredoxin + 3 H2O <=> Sulfite + 6 Reduced ferredoxin + 6 H+ (R00859, EC 1.8.7.1). Catalysed by sulfite reductase (ferredoxin): SIR (120071307).

## Cysteine biosynthesis, serine => cysteine (module M00021, complete in this genome)
Step 1: L-Serine <=> O-Acetyl-L-serine. L-Serine + Acetyl-CoA <=> O-Acetyl-L-serine + CoA (R00586, EC 2.3.1.30). Catalysed by serine O-acetyltransferase: 120072616, 120087251, SERAT1;1 (120088105).
Step 2: O-Acetyl-L-serine + Hydrogen sulfide <=> L-Cysteine. O-Acetyl-L-serine + Hydrogen sulfide <=> L-Cysteine + Acetate (R00897, EC 2.5.1.47). Catalysed by cysteine synthase: 120070915, 120070916, 120072065, 120080276, 120081312, 120081871, 120085903; L-3-cyanoalanine synthase/ cysteine synthase: CYSC1 (120068144).

## Polyamine biosynthesis, arginine => ornithine => putrescine (module M00134, complete in this genome)
Step 1: L-Arginine <=> L-Ornithine. L-Arginine + H2O <=> L-Ornithine + Urea (R00551, EC 3.5.3.1). Catalysed by arginase: 120068041, 120092682.
Step 2: L-Ornithine <=> Putrescine. L-Ornithine <=> Putrescine + CO2 (R00670, EC 4.1.1.17). Catalysed by ornithine decarboxylase: 120075473, 120076195.

## Glutathione biosynthesis, glutamate => glutathione (module M00118, complete in this genome)
Step 1: L-Glutamate <=> gamma-L-Glutamyl-L-cysteine. ATP + L-Glutamate + L-Cysteine <=> ADP + Orthophosphate + gamma-L-Glutamyl-L-cysteine (R00894, EC 6.3.2.2). Catalysed by glutamate---cysteine ligase: GSH1 (120067689).
Step 2: gamma-L-Glutamyl-L-cysteine <=> Glutathione. ATP + gamma-L-Glutamyl-L-cysteine + Glycine <=> ADP + Orthophosphate + Glutathione (R00497, EC 6.3.2.3). Catalysed by glutathione synthase: GSH2 (120069926).

## Sphingosine degradation (module M00100, complete in this genome)
Step 1: Sphingosine <=> Sphingosine 1-phosphate. Sphingosine + ATP <=> Sphingosine 1-phosphate + ADP (R01926, EC 2.7.1.91). Catalysed by sphingosine kinase: 120074359.
Step 2: Sphingosine 1-phosphate <=> Ethanolamine phosphate. Sphingosine 1-phosphate <=> Ethanolamine phosphate + Hexadecenal (R06516, EC 4.1.2.27). Catalysed by sphinganine-1-phosphate aldolase: DPL1 (120068171).
